Gut microbiome atlas model msp_0627: Fatty acid biosynthesis
Organism: Bifidobacterium breve (metagenomic species pangenome msp_0627)
35 reactions.
The model file names no subsystems; reactions are grouped by the subsystem or pathway that their identifiers have in BiGG, VMH, KEGG or MetaCyc, so a group may be only a fragment of its pathway.

- ATP + Acetyl-CoA + H2CO3 ⇌ ADP + Phosphate + H+ + Malonyl-CoA in the cytosol. Acetyl-CoA:carbon-dioxide ligase (ADP-forming) (EC 6.4.1.2), no gene assigned.
- Malonyl-CoA + ACP ⇌ CoA + Malonyl-acyl-carrierprotein- in the cytosol. malonyl-ACP:[acyl-carrier-protein] transferase (EC 2.3.1.0, 2.3.1.39, 2.3.1.85, 2.3.1.86), no gene assigned.
- H+ + Octanoyl-ACP + Malonyl-acyl-carrierprotein- → CO2 + 3-oxodecanoyl-acp + ACP in the cytosol. Octanoyl-[acyl-carrier protein]:malonyl-[acyl-carrier-protein] (EC 2.3.1.41, 2.3.1.85, 2.3.1.86, 2.3.1.179, 2.3.1.180), no gene assigned.
- NADPH + H+ + 3-oxodecanoyl-acp → NADP + (R)-3-Hydroxydecanoyl-[acyl-carrier protein] in the cytosol. (3R)-3-Hydroxydecanoyl-[acyl-carrier-protein]:NADP+ oxidoreductase (EC 1.1.1.100, 2.3.1.85, 2.3.1.86), no gene assigned.
- (R)-3-Hydroxydecanoyl-[acyl-carrier protein] ⇌ H2O + (2E)-Decenoyl-[acp] in the cytosol. (3R)-3-Hydroxybutanoyl-[acyl-carrier-protein] hydro-lyase (EC 2.3.1.85, 2.3.1.86, 4.2.1.58, 4.2.1.60, 4.2.1.61), no gene assigned.
- NADH + H+ + (2E)-Decenoyl-[acp] → NAD + Decanoyl-ACP in the cytosol. Decanoyl-[acyl-carrier protein]:malonyl-CoA (EC 1.3.1.9, 2.3.1.86), no gene assigned.
- H+ + Decanoyl-ACP + Malonyl-acyl-carrierprotein- → CO2 + 3-oxododecanoyl-acp + ACP in the cytosol. Decanoyl-[acyl-carrier protein]:malonyl-[acyl-carrier-protein] (EC 2.3.1.41, 2.3.1.85, 2.3.1.86, 2.3.1.179, 2.3.1.180), no gene assigned.
- NADPH + H+ + 3-oxododecanoyl-acp → NADP + D-3-Hydroxydodecanoyl-[acp] in the cytosol. (3R)-3-Hydroxydodecanoyl-[acyl-carrier-protein]:NADP+ oxidoreductase (EC 1.1.1.100, 2.3.1.85, 2.3.1.86), no gene assigned.
- D-3-Hydroxydodecanoyl-[acp] ⇌ H2O + (2E)-Dodecenoyl-[acp] in the cytosol. (3R)-3-Hydroxybutanoyl-[acyl-carrier-protein] hydro-lyase (EC 2.3.1.85, 2.3.1.86, 4.2.1.58, 4.2.1.60, 4.2.1.61), no gene assigned.
- NADH + H+ + (2E)-Dodecenoyl-[acp] → NAD + Dodecanoyl-ACP in the cytosol. Dodecanoyl-[acyl-carrier protein]:malonyl-CoA (EC 1.3.1.9, 2.3.1.86), no gene assigned.
- H+ + Dodecanoyl-ACP + Malonyl-acyl-carrierprotein- → CO2 + 3-oxotetradecanoyl-acp + ACP in the cytosol. dodecanoyl-[acyl-carrier-protein]:malonyl-[acyl-carrier-protein] (EC 2.3.1.41, 2.3.1.85, 2.3.1.86, 2.3.1.179, 2.3.1.180), no gene assigned.
- NADPH + H+ + 3-oxotetradecanoyl-acp → NADP + HMA in the cytosol. (3R)-3-Hydroxytetradecanoyl-[acyl-carrier-protein]:NADP+ (EC 1.1.1.100, 2.3.1.85, 2.3.1.86), no gene assigned.
- HMA ⇌ H2O + (2E)-Tetradecenoyl-[acp] in the cytosol. (3R)-3-Hydroxypalmitoyl-[acyl-carrier-protein] hydro-lyase (EC 2.3.1.85, 2.3.1.86, 4.2.1.61), no gene assigned.
- NADH + H+ + (2E)-Tetradecenoyl-[acp] → NAD + Myristoyl-ACP in the cytosol. Tetradecanoyl-[acyl-carrier protein]:malonyl-CoA (EC 1.3.1.9, 2.3.1.86), no gene assigned.
- H+ + Myristoyl-ACP + Malonyl-acyl-carrierprotein- → CO2 + 3-oxohexadecanoyl-acp + ACP in the cytosol. Tetradecanoyl-[acyl-carrier protein]:malonyl-[acyl-carrier-protein] (EC 2.3.1.41, 2.3.1.85, 2.3.1.86, 2.3.1.179, 2.3.1.180), no gene assigned.
- NADPH + H+ + 3-oxohexadecanoyl-acp → NADP + R-3-hydroxypalmitoyl-acyl-carrierprotein- in the cytosol. (3R)-3-Hydroxypalmitoyl-[acyl-carrier-protein]:NADP+ oxidoreductase (EC 1.1.1.100, 2.3.1.85, 2.3.1.86), no gene assigned.
- R-3-hydroxypalmitoyl-acyl-carrierprotein- ⇌ H2O + (2E)-Hexadecenoyl-[acp] in the cytosol. (3R)-3-Hydroxypalmitoyl-[acyl-carrier-protein] hydro-lyase (EC 2.3.1.85, 2.3.1.86, 4.2.1.61), no gene assigned.
- NADH + H+ + (2E)-Hexadecenoyl-[acp] → NAD + hexadecanoyl-acp in the cytosol. Hexadecanoyl-[acyl-carrier protein]:malonyl-CoA (EC 1.3.1.9, 2.3.1.86), no gene assigned.
- Acetyl-CoA + ACP ⇌ CoA + Acetyl-ACP in the cytosol. acetyl-CoA:[acyl-carrier-protein] S-acetyltransferase (EC 2.3.1.179, 2.3.1.180, 2.3.1.38, 2.3.1.41, 2.3.1.85, 2.3.1.86), no gene assigned.
- H+ + Malonyl-acyl-carrierprotein- + Acetyl-ACP → CO2 + Acetoacetyl-ACP + ACP in the cytosol. Acyl-[acyl-carrier-protein]:malonyl-[acyl-carrier-protein] (EC 2.3.1.41, 2.3.1.85, 2.3.1.86, 2.3.1.179, 2.3.1.180), no gene assigned.
- NADP + (R)-3-Hydroxybutanoyl-[acyl-carrier protein] ⇌ NADPH + H+ + Acetoacetyl-ACP in the cytosol. (3R)-3-Hydroxybutanoyl-[acyl-carrier protein]:NADP+ oxidoreductase (EC 1.1.1.100, 2.3.1.85, 2.3.1.86), no gene assigned.
- H+ + Butyryl-ACP + Malonyl-acyl-carrierprotein- → CO2 + 3-Oxohexanoyl-[acp] + ACP in the cytosol. butyryl-[acyl-carrier protein]:malonyl-[acyl-carrier-protein] (EC 2.3.1.41, 2.3.1.85, 2.3.1.86, 2.3.1.179, 2.3.1.180), no gene assigned.
- NADPH + H+ + 3-Oxohexanoyl-[acp] → NADP + D-3-Hydroxyhexanoyl-[acp] in the cytosol. (3R)-3-Hydroxyhexanoyl-[acyl-carrier-protein]:NADP+ oxidoreductase (EC 1.1.1.100, 2.3.1.85, 2.3.1.86), no gene assigned.
- D-3-Hydroxyhexanoyl-[acp] ⇌ H2O + (2E)-Hexenoyl-[acp] in the cytosol. (3R)-3-Hydroxybutanoyl-[acyl-carrier-protein] hydro-lyase (EC 2.3.1.85, 2.3.1.86, 4.2.1.58), no gene assigned.
- NADH + H+ + (2E)-Hexenoyl-[acp] → NAD + Hexanoyl-ACP in the cytosol. Hexanoyl-[acyl-carrier protein]:malonyl-CoA (EC 1.3.1.9, 2.3.1.86), no gene assigned.
- H+ + Hexanoyl-ACP + Malonyl-acyl-carrierprotein- → CO2 + 3-oxooctanoyl-acp + ACP in the cytosol. hexanoyl-[acyl-carrier protein]:malonyl-[acyl-carrier-protein] (EC 2.3.1.41, 2.3.1.85, 2.3.1.86, 2.3.1.179, 2.3.1.180), no gene assigned.
- NADPH + H+ + 3-oxooctanoyl-acp → NADP + (R)-3-Hydroxyoctanoyl-[acyl-carrier protein] in the cytosol. (3R)-3-Hydroxyoctanoyl-[acyl-carrier-protein]:NADP+ oxidoreductase (EC 1.1.1.100, 2.3.1.85, 2.3.1.86), no gene assigned.
- (R)-3-Hydroxyoctanoyl-[acyl-carrier protein] ⇌ H2O + (2E)-Octenoyl-[acp] in the cytosol. (3R)-3-Hydroxybutanoyl-[acyl-carrier-protein] hydro-lyase (EC 2.3.1.85, 2.3.1.86, 4.2.1.58, 4.2.1.59, 4.2.1.61), no gene assigned.
- NADH + H+ + (2E)-Octenoyl-[acp] → NAD + Octanoyl-ACP in the cytosol. Octanoyl-[acyl-carrier protein]:malonyl-CoA (EC 1.3.1.9, 2.3.1.86), no gene assigned.
- ATP + CoA + H+ + Palmitate → PPi + AMP + Palmitoyl-CoA in the cytosol. Palmitate:CoA ligase (AMP-forming) (EC 6.2.1.3), no gene assigned.
- (R)-3-Hydroxybutanoyl-[acyl-carrier protein] ⇌ H2O + But-2-enoyl-[acyl-carrier protein] in the cytosol. (3R)-3-Hydroxybutanoyl-[acyl-carrier-protein] hydro-lyase (EC 4.2.1.58), no gene assigned.
- NADH + H+ + But-2-enoyl-[acyl-carrier protein] → NAD + Butyryl-ACP in the cytosol. Butyryl-[acyl-carrier protein]:malonyl-CoA (EC 1.3.1.9, 2.3.1.86), no gene assigned.
- NADPH + H+ + 3-Oxostearoyl-[acp] → NADP + 3-Hydroxystearoyl-[acp] in the cytosol. 3oxoacyl-acp reductase (c18:0) (EC 1.1.1.100), no gene assigned.
- H2O + (2E)-Octadecenoyl-[acp] → 3-Hydroxystearoyl-[acp] in the cytosol. 3hydroxyacyl-acp dehydratase (c18:0) (EC 4.2.1.-), no gene assigned.
- NADH + H+ + (2E)-Octadecenoyl-[acp] → NAD + Stearoyl-[acyl-carrier protein] in the cytosol. rxn07579 (EC 1.3.1.-), no gene assigned.